Biosynthesis of nucleotide sugars - Streptomyces incarnatus
KEGG pathway sinn01250
Organism: Streptomyces incarnatus (Prokaryotes > Bacteria > Actinomycetota > Streptomyces)
Derived from the reference map by orthology, which does not show that the pathway is active here.
Class: Pathway map

## UDP-MurNAc biosynthesis, Fru-6P => UDP-MurNAc (module M00995, complete in this genome)
(1) D-Fructose 6-phosphate => D-Glucosamine 6-phosphate. L-Glutamine + D-Fructose 6-phosphate <=> L-Glutamate + D-Glucosamine 6-phosphate (R00768, EC 2.6.1.16). Catalysed by glutamine---fructose-6-phosphate transaminase (isomerizing): ABB07_15350, ABB07_24100.
(2) D-Glucosamine 6-phosphate => alpha-D-Glucosamine 1-phosphate. alpha-D-Glucosamine 1-phosphate <=> D-Glucosamine 6-phosphate (R02060, EC 5.4.2.10). Catalysed by phosphoglucosamine mutase: ABB07_15365.
(3) alpha-D-Glucosamine 1-phosphate => N-Acetyl-alpha-D-glucosamine 1-phosphate. Acetyl-CoA + alpha-D-Glucosamine 1-phosphate <=> CoA + N-Acetyl-alpha-D-glucosamine 1-phosphate (R05332, EC 2.3.1.157). Catalysed by bifunctional UDP-N-acetylglucosamine pyrophosphorylase / glucosamine-1-phosphate N-acetyltransferase: glmU (ABB07_22205).
(4) N-Acetyl-alpha-D-glucosamine 1-phosphate => UDP-N-acetyl-alpha-D-glucosamine. UTP + N-Acetyl-alpha-D-glucosamine 1-phosphate <=> Diphosphate + UDP-N-acetyl-alpha-D-glucosamine (R00416, EC 2.7.7.23). Catalysed by bifunctional UDP-N-acetylglucosamine pyrophosphorylase / glucosamine-1-phosphate N-acetyltransferase: glmU.
(5) UDP-N-acetyl-alpha-D-glucosamine => UDP-N-acetyl-3-(1-carboxyvinyl)-D-glucosamine. Phosphoenolpyruvate + UDP-N-acetyl-alpha-D-glucosamine <=> UDP-N-acetyl-3-(1-carboxyvinyl)-D-glucosamine + Orthophosphate (R00660, EC 2.5.1.7). Catalysed by UDP-N-acetylglucosamine 1-carboxyvinyltransferase: ABB07_08420, ABB07_23180.
(6) UDP-N-acetyl-3-(1-carboxyvinyl)-D-glucosamine => UDP-N-acetylmuramate. UDP-N-acetylmuramate + NAD+ <=> UDP-N-acetyl-3-(1-carboxyvinyl)-D-glucosamine + NADH + H+ (R03191, EC 1.3.1.98). Catalysed by UDP-N-acetylmuramate dehydrogenase: ABB07_15790. Alternatively: UDP-N-acetylmuramate + NADP+ <=> UDP-N-acetyl-3-(1-carboxyvinyl)-D-glucosamine + NADPH + H+ (R03192, EC 1.3.1.98). Catalysed by UDP-N-acetylmuramate dehydrogenase: ABB07_15790.

## UDP-Glc biosynthesis, Glc => UDP-Glc (module M00549, complete in this genome)
(1) alpha-D-Glucose => alpha-D-Glucose 6-phosphate. ATP + alpha-D-Glucose <=> ADP + alpha-D-Glucose 6-phosphate (R01786, EC 2.7.1.2). Catalysed by glucokinase: ABB07_07190, ABB07_20835, ABB07_27710, ABB07_33430. Alternatively: Polyphosphate + alpha-D-Glucose <=> Polyphosphate + alpha-D-Glucose 6-phosphate (R02189, EC 2.7.1.63). Catalysed by polyphosphate glucokinase: ABB07_13780.
(2) alpha-D-Glucose 6-phosphate => D-Glucose 1-phosphate. D-Glucose 1-phosphate <=> alpha-D-Glucose 6-phosphate (R00959, EC 5.4.2.2). Catalysed by phosphoglucomutase: ABB07_35725.
(3) D-Glucose 1-phosphate => UDP-glucose. UTP + D-Glucose 1-phosphate <=> Diphosphate + UDP-glucose (R00289, EC 2.7.7.9). Catalysed by UTP--glucose-1-phosphate uridylyltransferase: ABB07_21935, ABB07_32265.

## dTDP-L-Rha biosynthesis, Glc-1P => dTDP-L-Rha (module M00793, complete in this genome)
(1) D-Glucose 1-phosphate => dTDP-glucose. dTTP + D-Glucose 1-phosphate <=> Diphosphate + dTDP-glucose (R02328, EC 2.7.7.24). Catalysed by glucose-1-phosphate thymidylyltransferase: ABB07_36800.
(2) dTDP-glucose => dTDP-4-oxo-6-deoxy-D-glucose. dTDP-glucose <=> dTDP-4-oxo-6-deoxy-D-glucose + H2O (R06513, EC 4.2.1.46). Catalysed by dTDP-glucose 4,6-dehydratase: ABB07_02855, ABB07_18100, ABB07_34395, ABB07_36795.
(3) dTDP-4-oxo-6-deoxy-D-glucose <=> dTDP-4-dehydro-beta-L-rhamnose (R06514, EC 5.1.3.13). Catalysed by dTDP-4-dehydrorhamnose 3,5-epimerase: ABB07_02845.
(4) dTDP-4-dehydro-beta-L-rhamnose => dTDP-L-rhamnose. dTDP-L-rhamnose + NADP+ <=> dTDP-4-dehydro-beta-L-rhamnose + NADPH + H+ (R02777, EC 1.1.1.133). Catalysed by dTDP-4-dehydrorhamnose reductase: ABB07_02850, ABB07_08985.

## GDP-Man biosynthesis, Fru-6P => GDP-Man (module M01000, complete in this genome)
(1) D-Fructose 6-phosphate <=> D-Mannose 6-phosphate. D-Mannose 6-phosphate <=> D-Fructose 6-phosphate (R00772, EC 5.3.1.8). Catalysed by mannose-6-phosphate isomerase: ABB07_22815.
(2) D-Mannose 6-phosphate <=> D-Mannose 1-phosphate (R01818, EC 5.4.2.8). Catalysed by phosphomannomutase: ABB07_14365, manB (ABB07_22805); mannose-1-phosphate guanylyltransferase / phosphomannomutase: ABB07_31910.
(3) D-Mannose 1-phosphate => GDP-mannose. GTP + D-Mannose 1-phosphate <=> Diphosphate + GDP-mannose (R00885, EC 2.7.7.13). Catalysed by mannose-1-phosphate guanylyltransferase: ABB07_15400, ABB07_22750; mannose-1-phosphate guanylyltransferase / phosphomannomutase: ABB07_31910.

## UDP-Gal biosynthesis, Gal => UDP-Gal (module M00554, complete in this genome)
(1) alpha-D-Galactose => alpha-D-Galactose 1-phosphate. ATP + alpha-D-Galactose <=> ADP + alpha-D-Galactose 1-phosphate (R01092, EC 2.7.1.6). Catalysed by galactokinase: ABB07_22140.
(2) alpha-D-Galactose 1-phosphate => UDP-alpha-D-galactose. UDP-glucose + alpha-D-Galactose 1-phosphate <=> D-Glucose 1-phosphate + UDP-alpha-D-galactose (R00955, EC 2.7.7.12). Catalysed by UDPglucose--hexose-1-phosphate uridylyltransferase: ABB07_22130.

## ADP-LDmanHep biosynthesis, sedoheptulose-7P => ADP-LDmanHep (module M00064, partly present)
(1) Sedoheptulose 7-phosphate <=> D-glycero-beta-D-manno-Heptose 7-phosphate (R05645, EC 5.3.1.28). Catalysed by D-sedoheptulose 7-phosphate isomerase: ABB07_34435.
(2) D-glycero-beta-D-manno-Heptose 7-phosphate => D-glycero-beta-D-manno-Heptose 1,7-bisphosphate. ATP + D-glycero-beta-D-manno-Heptose 7-phosphate <=> ADP + D-glycero-beta-D-manno-Heptose 1,7-bisphosphate (R05646, EC 2.7.1.167). Catalysed by D-beta-D-heptose 7-phosphate kinase / D-beta-D-heptose 1-phosphate adenosyltransferase: ABB07_34440.
(3) D-glycero-beta-D-manno-Heptose 1,7-bisphosphate => D-glycero-beta-D-manno-Heptose 1-phosphate. Reaction R05647. No gene is listed for this step.
(4) D-glycero-beta-D-manno-Heptose 1-phosphate => ADP-D-glycero-beta-D-manno-heptose. ATP + D-glycero-beta-D-manno-Heptose 1-phosphate <=> Diphosphate + ADP-D-glycero-beta-D-manno-heptose (R05644, EC 2.7.7.70). Catalysed by D-beta-D-heptose 7-phosphate kinase / D-beta-D-heptose 1-phosphate adenosyltransferase: ABB07_34440.
(5) ADP-D-glycero-beta-D-manno-heptose => ADP-L-glycero-beta-D-manno-heptose. Reaction R05176. No gene is listed for this step.

## Further reactions
N-Acetyl-D-mannosamine 6-phosphate => N-Acetylneuraminate 9-phosphate. N-Acetylneuraminate 9-phosphate + Orthophosphate <=> N-Acetyl-D-mannosamine 6-phosphate + Phosphoenolpyruvate + H2O (R04435, EC 2.5.1.56). Catalysed by N-acetylneuraminate synthase: ABB07_14525.
CDP-3,6-dideoxy-D-glucose <=> CDP-3,6-dideoxy-D-mannose (R04266, EC 5.1.3.10). Catalysed by CDP-paratose 2-epimerase: ABB07_18125.
UDP-N-acetyl-alpha-D-glucosamine => UDP-N-acetyl-2-amino-2-deoxy-D-glucuronate. UDP-N-acetyl-alpha-D-glucosamine + 2 NAD+ + H2O <=> UDP-N-acetyl-2-amino-2-deoxy-D-glucuronate + 2 NADH + 2 H+ (R00421, EC 1.1.1.136). Catalysed by UDP-N-acetyl-D-glucosamine dehydrogenase: ABB07_15090, ABB07_18250, ABB07_36775.
UDP-2-acetamido-3-amino-2,3-dideoxy-alpha-D-glucuronate => UDP-2,3-diacetamido-2,3-dideoxy-alpha-D-glucuronate. Acetyl-CoA + UDP-2-acetamido-3-amino-2,3-dideoxy-alpha-D-glucuronate <=> CoA + UDP-2,3-diacetamido-2,3-dideoxy-alpha-D-glucuronate (R10100, EC 2.3.1.201). Catalysed by UDP-2-acetamido-3-amino-2,3-dideoxy-glucuronate N-acetyltransferase: ABB07_36790.
3-Deoxy-D-manno-octulosonate => CMP-3-deoxy-D-manno-octulosonate. CTP + 3-Deoxy-D-manno-octulosonate <=> Diphosphate + CMP-3-deoxy-D-manno-octulosonate (R03351, EC 2.7.7.38). Catalysed by 3-deoxy-manno-octulosonate cytidylyltransferase (CMP-KDO synthetase): ABB07_08855.
Sedoheptulose 7-phosphate <=> D-glycero-alpha-D-manno-Heptose 7-phosphate (R09769, EC 5.3.1.28). Catalysed by D-sedoheptulose 7-phosphate isomerase: ABB07_34435.
N-Acetylmuramic acid 6-phosphate => N-Acetylmuramate. N-Acetylmuramic acid 6-phosphate + H2O <=> N-Acetylmuramate + Orthophosphate (R11785, EC 3.1.3.105). Catalysed by N-acetyl-D-muramate 6-phosphate phosphatase: ABB07_08790.
N-Acetyl-D-mannosamine => N-Acetylneuraminate. N-Acetylneuraminate + Orthophosphate <=> N-Acetyl-D-mannosamine + Phosphoenolpyruvate + H2O (R01804, EC 2.5.1.56). Catalysed by N-acetylneuraminate synthase: ABB07_14525.
UDP-glucose => UDP-glucuronate. UDP-glucose + H2O + 2 NAD+ <=> UDP-glucuronate + 2 NADH + 2 H+ (R00286, EC 1.1.1.22). Catalysed by UDPglucose 6-dehydrogenase: ABB07_18090, ABB07_22690, ABB07_25630.
UDP-N-acetyl-alpha-D-glucosamine <=> UDP-N-acetyl-D-mannosamine (R00420, EC 5.1.3.14). Catalysed by UDP-N-acetylglucosamine 2-epimerase (non-hydrolysing): ABB07_36770.
UDP-glucose <=> UDP-alpha-D-galactose (R00291, EC 5.1.3.2). Catalysed by UDP-glucose 4-epimerase: ABB07_04995, ABB07_16795, ABB07_18095, ABB07_22135, ABB07_23000, ABB07_36695.
D-Glucose 1-phosphate => ADP-glucose. ATP + D-Glucose 1-phosphate <=> Diphosphate + ADP-glucose (R00948, EC 2.7.7.27). Catalysed by glucose-1-phosphate adenylyltransferase: ABB07_04040.
dTDP-6-deoxy-beta-L-talose <=> dTDP-L-rhamnose (R10279, EC 5.1.3.25). Catalysed by dTDP-L-rhamnose 4-epimerase: ABB07_36105.
alpha-D-Glucose 6-phosphate <=> D-Fructose 6-phosphate (R13199, EC 5.3.1.9). Catalysed by glucose-6-phosphate isomerase: ABB07_05410, ABB07_28755.
D-Fructose => D-Fructose 6-phosphate. ATP + D-Fructose <=> ADP + D-Fructose 6-phosphate (R00760, EC 2.7.1.4). Catalysed by fructokinase: ABB07_28675.

## Modules complete in this genome
UDP-Glc biosynthesis, Glc => UDP-Glc (M00549)
UDP-Gal biosynthesis, Gal => UDP-Gal (M00554)
dTDP-L-Rha biosynthesis, Glc-1P => dTDP-L-Rha (M00793)
UDP-GlcNAc biosynthesis, prokaryotes, Fru-6P => UDP-GlcNAc (M00909)
UDP-MurNAc biosynthesis, Fru-6P => UDP-MurNAc (M00995)
GDP-Man biosynthesis, Fru-6P => GDP-Man (M01000)
